AGORA2 Helicobacter pylori Hp P 3b: Purine synthesis
Organism: Helicobacter pylori Hp P 3b
11 reactions and 6 genes.
Reactions are grouped by the subsystem they have in other AGORA2 strains.

- N6-(1,2-Dicarboxyethyl)-AMP <-> AMP + Fumarate in the cytoplasm. adenylsuccinate lyase (EC 4.3.2.2), encoded by WP_000893821.1 or AYS51_RS05385 or WP_000893821.1 or AYS51_RS05385. Rhea 16856; KEGG R01083; MetaNetX MNXR95493.
- (S)-2-[5-Amino-1-(5-phospho-D-ribosyl)imidazole-4-carboxamido]succinate <-> 5-Amino-1-(5-Phospho-D-ribosyl)imidazole-4-carboxamide + Fumarate in the cytoplasm. adenylosuccinate lyase (EC 4.3.2.2), encoded by AYS51_RS05385 or WP_000893821.1 or AYS51_RS05385 or WP_000893821.1. MetaNetX MNXR95494.
- 10-Formyltetrahydrofolate + 5-Amino-1-(5-Phospho-D-ribosyl)imidazole-4-carboxamide <-> 5-Formamido-1-(5-phospho-D-ribosyl)imidazole-4-carboxamide + 5,6,7,8-Tetrahydrofolate in the cytoplasm. Phosphoribosylaminoimidazolecarboxamide Formyltransferase (EC 2.1.2.3), no gene assigned. Rhea 22195; KEGG R04560; MetaNetX MNXR95639.
- Water + IMP <-> 5-Formamido-1-(5-phospho-D-ribosyl)imidazole-4-carboxamide in the cytoplasm. IMP Cyclohydrolase (EC 2.1.2.3, 3.5.4.10), no gene assigned. Rhea 18448; KEGG R01127; MetaNetX MNXR100783.
- L-glutamine + Water + 5-Phospho-alpha-D-ribose 1-diphosphate -> L-glutamate + Diphosphate + 5-Phospho-beta-D-ribosylamine in the cytoplasm. Glutamine Phosphoribosyldiphosphate Amidotransferase (EC 2.4.2.14), encoded by AYS51_RS06275 or WP_000651798.1. Rhea 14908; KEGG R01072; MetaNetX MNXR100287.
- ATP + Glycine + 5-Phospho-beta-D-ribosylamine -> ADP + N1-(5-Phospho-D-ribosyl)glycinamide + proton + hydrogenphosphate in the cytoplasm. phosphoribosylglycinamide synthetase (EC 6.3.4.13), encoded by 992100.3.1234.peg. MetaNetX MNXR69784.
- 10-Formyltetrahydrofolate + N1-(5-Phospho-D-ribosyl)glycinamide -> N2-Formyl-N1-(5-phospho-D-ribosyl)glycinamide + proton + 5,6,7,8-Tetrahydrofolate in the cytoplasm. phosphoribosylglycinamide formyltransferase, irreversible (EC 2.1.2.2), no gene assigned. MetaNetX MNXR2551.
- ATP + N2-Formyl-N1-(5-phospho-D-ribosyl)glycinamide + L-glutamine + Water -> ADP + 2-(Formamido)-N1-(5-phospho-D-ribosyl)acetamidine + L-glutamate + proton + hydrogenphosphate in the cytoplasm. Phosphoribosylformylglycinamidine Synthase (EC 6.3.5.3), no gene assigned. MetaNetX MNXR103165.
- ATP + 2-(Formamido)-N1-(5-phospho-D-ribosyl)acetamidine -> ADP + 5-amino-1-(5-phospho-D-ribosyl)imidazole + 2 proton + hydrogenphosphate in the cytoplasm. phosphoribosylaminoimidazole synthase (EC 6.3.3.1), encoded by 992100.3.1125_11.peg. MetaNetX MNXR103157.
- 5-amino-1-(5-phospho-D-ribosyl)imidazole + ATP + Bicarbonate -> 5-amino-1-(5-phospho-D-ribosyl)imidazole-4-carboxylate + ADP + proton + hydrogenphosphate in the cytoplasm. Phosphoribosylaminoimidazole carboxylase (EC 4.1.1.21), no gene assigned. MetaNetX MNXR79878.
- 5-amino-1-(5-phospho-D-ribosyl)imidazole-4-carboxylate + L-aspartate + ATP -> (S)-2-[5-Amino-1-(5-phospho-D-ribosyl)imidazole-4-carboxamido]succinate + ADP + proton + hydrogenphosphate in the cytoplasm. phosphoribosylaminoimidazolesuccinocarboxamide synthase (EC 6.3.2.6), no gene assigned. MetaNetX MNXR103158.

Genes: WP_000893821.1, AYS51_RS05385, AYS51_RS06275, WP_000651798.1, 992100.3.1234.peg, 992100.3.1125_11.peg